# Cardiolipin Biosynthesis CL(8:0/11:0/18:0/18:2(9Z,11Z)) (SMP0226792)

Organism: Homo sapiens
Category: Metabolite Pathway / Metabolic

## Summary
Cardiolipin (CL) is an important component of the inner mitochondrial membrane where it constitutes about 20% of the total lipid composition. It is essential for the optimal function of numerous enzymes that are involved in mitochondrial energy metabolism (Wikipedia). Cardiolipin biosynthesis occurs mainly in the mitochondria, but there also exists an alternative synthesis route for CDP-diacylglycerol that takes place in the endoplasmic reticulum. This second route may supplement this pathway. All membrane-localized enzymes are coloured dark green in the image. First, dihydroxyacetone phosphate (or glycerone phosphate) from glycolysis is used by the cytosolic enzyme glycerol-3-phosphate dehydrogenase [NAD(+)] to synthesize sn-glycerol 3-phosphate. Second, the mitochondrial outer membrane enzyme glycerol-3-phosphate acyltransferase esterifies an acyl-group to the sn-1 position of sn-glycerol 3-phosphate to form 1-acyl-sn-glycerol 3-phosphate (lysophosphatidic acid or LPA). Third, the enzyme 1-acyl-sn-glycerol-3-phosphate acyltransferase converts LPA into phosphatidic acid (PA or 1,2-diacyl-sn-glycerol 3-phosphate) by esterifying an acyl-group to the sn-2 position of the glycerol backbone. PA is then transferred to the inner mitochondrial membrane to continue cardiolipin synthesis. Fourth, magnesium-dependent phosphatidate cytidylyltransferase catalyzes the conversion of PA into CDP-diacylglycerol. Fifth, CDP-diacylglycerol--glycerol-3-phosphate 3-phosphatidyltransferase synthesizes phosphatidylglycerophosphate (PGP). Sixth, phosphatidylglycerophosphatase and protein-tyrosine phosphatase dephosphorylates PGP to form phosphatidylglycerol (PG). Last, cardiolipin synthase catalyzes the synthesis of cardiolipin by transferring a phosphatidyl group from a second CDP-diacylglycerol to PG. It requires a divalent metal cation cofactor.

## References
PMID 16678169, PMID 21173190, PMID 22409430, PMID 16460752, PMID 24549054, PMID 7772607, PMID 14702039, PMID 17974005